3. Lipid metabolism in an organism or community that the file does not name (part 1 of 11)
Subsystem of Model Exported from COBRA Toolbox (lzh0321/dMORP-different-pH), a genome-scale metabolic model of an organism or community that the file does not name. It holds 1529 reactions and 554 genes.

- ATP [cytoplasm] + L-Xylulose [cytoplasm] + 0.155287 prot_standard [unknownCompartment3] -> ADP [cytoplasm] + L-Xylulose-1-phosphate [cytoplasm]. ATP:L-rhamnulose 1-phosphotransferase, no gene assigned.
- L-Xylulose-1-phosphate [cytoplasm] + 0.0540905 prot-A0A8B4BVG8 [unknownCompartment3] -> Glycerone-phosphate [cytoplasm] + Glycolaldehyde [cytoplasm]. L-xylulose 1-phosphate glycolaldehyde-lyase (glycerone-phosphate-forming), encoded by SAMN02745208_01628.
- Glycerone-phosphate [cytoplasm] + 4.90866e-06 prot-A0A8B4BWT2 [unknownCompartment3] -> Glyceraldehyde3-phosphate [cytoplasm]. D-Glyceraldehyde-3-phosphate ketol-isomerase (reversible), encoded by SAMN02745208_02565.
- Glyceraldehyde3-phosphate [cytoplasm] + 4.90866e-06 prot-A0A8B4BWT2 [unknownCompartment3] -> Glycerone-phosphate [cytoplasm]. D-Glyceraldehyde-3-phosphate ketol-isomerase, encoded by SAMN02745208_02565.
- Glyceraldehyde3-phosphate [cytoplasm] + Glycerone-phosphate [cytoplasm] + 0.131486 prot-A0A8B4BYP2 [unknownCompartment3] -> D-Fructose1-6-bisphosphate [cytoplasm]. D-Fructose-1,6-bisphosphate D-glyceraldehyde-3-phosphate-lyase (reversible), encoded by SAMN02745208_02692.
- D-Fructose1-6-bisphosphate [cytoplasm] + H2O [cytoplasm] + 0.0528619 prot-A0A8B4C0B0 [unknownCompartment3] -> D-fructose-6-phosphate [cytoplasm] + Phosphate [cytoplasm]. D-Fructose-1,6-bisphosphate 1-phosphohydrolase, encoded by SAMN02745208_02689.
- D-fructose-6-phosphate [cytoplasm] + 0.00418168 prot-A0A8B4BY73 [unknownCompartment3] -> Glucose-6-phosphate [cytoplasm]. D-Glucose-6-phosphate ketol-isomerase (reversible), encoded by SAMN02745208_02384.
- Glucose-6-phosphate [cytoplasm] + 0.00418168 prot-A0A8B4BY73 [unknownCompartment3] -> D-fructose-6-phosphate [cytoplasm]. D-Glucose-6-phosphate ketol-isomerase, encoded by SAMN02745208_02384.
- ATP [cytoplasm] + D-fructose-6-phosphate [cytoplasm] + 0.0266495 prot-A0A8B4BQN2 [unknownCompartment3] -> ADP [cytoplasm] + D-Fructose1-6-bisphosphate [cytoplasm]. ATP:D-fructose-6-phosphate 1-phosphotransferase, encoded by SAMN02745208_00148.
- D-Fructose1-6-bisphosphate [cytoplasm] + 0.131486 prot-A0A8B4BYP2 [unknownCompartment3] -> Glyceraldehyde3-phosphate [cytoplasm] + Glycerone-phosphate [cytoplasm]. D-Fructose-1,6-bisphosphate D-glyceraldehyde-3-phosphate-lyase, encoded by SAMN02745208_02692.
- Glyceraldehyde3-phosphate [cytoplasm] + NAD [cytoplasm] + Phosphate [cytoplasm] + 0.0227407 prot-A0A8B4BYN3 [unknownCompartment3] -> 1-3-Bisphospho-D-glycerate [cytoplasm] + H+ [cytoplasm] + NADH [cytoplasm]. D-Glyceraldehyde-3-phosphate:NADP+ oxidoreductase(phosphorylating), encoded by SAMN02745208_02567.
- 1-3-Bisphospho-D-glycerate [cytoplasm] + H+ [cytoplasm] + NADH [cytoplasm] + 0.136568 prot-A0A8B4BYN3 [unknownCompartment3] -> Glyceraldehyde3-phosphate [cytoplasm] + NAD [cytoplasm] + Phosphate [cytoplasm]. D-Glyceraldehyde-3-phosphate:NADP+ oxidoreductase(phosphorylating) (reversible), encoded by SAMN02745208_02567.
- Glyceraldehyde3-phosphate [cytoplasm] + NAD [cytoplasm] + Phosphate [cytoplasm] + 0.0235828 prot-A0A8B4BVH8 [unknownCompartment3] -> 1-3-Bisphospho-D-glycerate [cytoplasm] + H+ [cytoplasm] + NADH [cytoplasm]. D-Glyceraldehyde-3-phosphate:NADP+ oxidoreductase(phosphorylating), encoded by SAMN02745208_02161.
- 1-3-Bisphospho-D-glycerate [cytoplasm] + H+ [cytoplasm] + NADH [cytoplasm] + 0.141625 prot-A0A8B4BVH8 [unknownCompartment3] -> Glyceraldehyde3-phosphate [cytoplasm] + NAD [cytoplasm] + Phosphate [cytoplasm]. D-Glyceraldehyde-3-phosphate:NADP+ oxidoreductase(phosphorylating) (reversible), encoded by SAMN02745208_02161.
- Glyceraldehyde3-phosphate [cytoplasm] + Glycerone-phosphate [cytoplasm] + 0.142705 prot-A0A8B4BY51 [unknownCompartment3] -> D-Fructose1-6-bisphosphate [cytoplasm]. D-Fructose-1,6-bisphosphate D-glyceraldehyde-3-phosphate-lyase (reversible), encoded by SAMN02745208_02362.
- D-Fructose1-6-bisphosphate [cytoplasm] + 0.142705 prot-A0A8B4BY51 [unknownCompartment3] -> Glyceraldehyde3-phosphate [cytoplasm] + Glycerone-phosphate [cytoplasm]. D-Fructose-1,6-bisphosphate D-glyceraldehyde-3-phosphate-lyase, encoded by SAMN02745208_02362.
- Glyceraldehyde3-phosphate [cytoplasm] + Sedoheptulose7-phosphate [cytoplasm] + 0.166418 prot-A0A8B4BSP5 [unknownCompartment3] -> D-Xylulose5-phosphate [cytoplasm] + Ribose-5-phosphate [cytoplasm]. Sedoheptulose-7-phosphate:D-glyceraldehyde-3-phosphate, encoded by SAMN02745208_00274.
- D-Xylulose5-phosphate [cytoplasm] + 0.000913459 prot-A0A8B4BVM4 [unknownCompartment3] -> D-Ribulose5-phosphate [cytoplasm]. D-Ribulose-5-phosphate 3-epimerase (reversible), encoded by SAMN02745208_02215.
- D-Ribulose5-phosphate [cytoplasm] + 0.000131052 prot-A0A8B4BWY7 [unknownCompartment3] -> Ribose-5-phosphate [cytoplasm]. D-Ribose-5-phosphate ketol-isomerase (reversible), encoded by SAMN02745208_02265.
- ATP [cytoplasm] + Ribose-5-phosphate [cytoplasm] + 14.7639 prot-A0A8B4BUQ3 [unknownCompartment3] -> AMP [cytoplasm] + PRPP [cytoplasm]. ATP:D-ribose-5-phosphate pyrophosphotransferase, encoded by SAMN02745208_01025.
- AMP [cytoplasm] + PRPP [cytoplasm] + 0.0313317 prot-A0A8B4BUQ3 [unknownCompartment3] -> ATP [cytoplasm] + Ribose-5-phosphate [cytoplasm]. ATP:D-ribose-5-phosphate pyrophosphotransferase (reversible), encoded by SAMN02745208_01025.
- ADP [cytoplasm] + Ribose-5-phosphate [cytoplasm] + 0.20546 prot-A0A8B4BV84 [unknownCompartment3] -> ATP [cytoplasm] + D-Ribose [cytoplasm]. ATP:D-ribose 5-phosphotransferase (reversible), encoded by SAMN02745208_02116.
- ATP [cytoplasm] + D-Ribose [cytoplasm] + 0.20546 prot-A0A8B4BV84 [unknownCompartment3] -> ADP [cytoplasm] + Ribose-5-phosphate [cytoplasm]. ATP:D-ribose 5-phosphotransferase, encoded by SAMN02745208_02116.
- ADP [cytoplasm] + Ribose-5-phosphate [cytoplasm] + 0.212694 prot-A0A8B4BVP8 [unknownCompartment3] -> ATP [cytoplasm] + D-Ribose [cytoplasm]. ATP:D-ribose 5-phosphotransferase (reversible), encoded by SAMN02745208_02109.
- ATP [cytoplasm] + D-Ribose [cytoplasm] + 0.212694 prot-A0A8B4BVP8 [unknownCompartment3] -> ADP [cytoplasm] + Ribose-5-phosphate [cytoplasm]. ATP:D-ribose 5-phosphotransferase, encoded by SAMN02745208_02109.
- Ribose-5-phosphate [cytoplasm] + 0.000131052 prot-A0A8B4BWY7 [unknownCompartment3] -> D-Ribulose5-phosphate [cytoplasm]. D-Ribose-5-phosphate ketol-isomerase, encoded by SAMN02745208_02265.
- D-Ribulose5-phosphate [cytoplasm] + 8.42788e-05 prot-A0A8B4BXL7 [unknownCompartment3] -> Ribose-5-phosphate [cytoplasm]. D-Ribose-5-phosphate ketol-isomerase (reversible), encoded by SAMN02745208_03021.
- Ribose-5-phosphate [cytoplasm] + 8.42788e-05 prot-A0A8B4BXL7 [unknownCompartment3] -> D-Ribulose5-phosphate [cytoplasm]. D-Ribose-5-phosphate ketol-isomerase, encoded by SAMN02745208_03021.
- D-Ribulose5-phosphate [cytoplasm] + 0.000913459 prot-A0A8B4BVM4 [unknownCompartment3] -> D-Xylulose5-phosphate [cytoplasm]. D-Ribulose-5-phosphate 3-epimerase, encoded by SAMN02745208_02215.
- D-Xylulose5-phosphate [cytoplasm] + Phosphate [cytoplasm] + 0.0745681 prot-A0A8B4BX71 [unknownCompartment3] -> Acetylphosphate [cytoplasm] + Glyceraldehyde3-phosphate [cytoplasm] + H2O [cytoplasm]. D-Xylulose 5-phosphate D-glyceraldehyde-3-phosphate-lyase, encoded by SAMN02745208_02836.
- Acetylphosphate [cytoplasm] + CoA [cytoplasm] + 0.00187744 prot-A0A8B4BUC8 [unknownCompartment3] -> Acetyl-CoA [cytoplasm] + Phosphate [cytoplasm]. Acetyl-CoA:orthophosphate acetyltransferase (reversible), encoded by SAMN02745208_01828.
- Acetyl-CoA [cytoplasm] + D-Glucosamine1-phosphate [cytoplasm] + 0.0160623 prot-A0A8B4BRS2 [unknownCompartment3] -> CoA [cytoplasm] + N-Acetyl-D-glucosamine1-phosphate [cytoplasm]. Acetyl-CoA:D-glucosamine-1-phosphate N-acetyltransferase, encoded by SAMN02745208_01026.
- N-Acetyl-D-glucosamine1-phosphate [cytoplasm] + UTP [cytoplasm] + 3.88133 prot-A0A8B4BRS2 [unknownCompartment3] -> PPi [cytoplasm] + UDP-N-acetylglucosamine [cytoplasm]. UTP:N-acetyl-alpha-D-glucosamine-1-phosphate uridylyltransferase, encoded by SAMN02745208_01026.
- Phosphoenolpyruvate [cytoplasm] + UDP-N-acetylglucosamine [cytoplasm] + 2.66725 prot-A0A8B4BYY5 [unknownCompartment3] -> Phosphate [cytoplasm] + UDP-N-acetylglucosamine-enolpyruvate [cytoplasm]. Phosphoenolpyruvate:UDP-N-acetyl-D-glucosamine, encoded by SAMN02745208_02690.
- H+ [cytoplasm] + NADPH [cytoplasm] + UDP-N-acetylglucosamine-enolpyruvate [cytoplasm] + 4.36464 prot-A0A8B4BW04 [unknownCompartment3] -> NADP [cytoplasm] + UDP-MurNAc [cytoplasm]. UDP-N-acetylmuramate:NADP+ oxidoreductase, encoded by SAMN02745208_02099.
- ATP [cytoplasm] + L-Alanine [cytoplasm] + UDP-MurNAc [cytoplasm] + 13.6567 prot-A0A8B4BQU0 [unknownCompartment3] -> ADP [cytoplasm] + Phosphate [cytoplasm] + UDP-N-acetylmuramoyl-L-alanine [cytoplasm]. UDP-N-acetylmuramate:L-alanine ligase (ADP-forming), encoded by SAMN02745208_00209.
- ATP [cytoplasm] + D-Glutamate [cytoplasm] + UDP-N-acetylmuramoyl-L-alanine [cytoplasm] + 1.77704 prot-A0A8B4BR92 [unknownCompartment3] -> ADP [cytoplasm] + Phosphate [cytoplasm] + UDP-N-acetylmuramoyl-L-alanyl-D-glutamate [cytoplasm]. UDP-N-acetylmuramoyl-L-alanine:D-glutamate ligase(ADP-forming), encoded by SAMN02745208_00375.
- ATP [cytoplasm] + UDP-N-acetylmuramoyl-L-alanyl-D-glutamate [cytoplasm] + meso-2-6-Diaminopimelate [cytoplasm] + 11.5169 prot-A0A8B4BSZ4 [unknownCompartment3] -> ADP [cytoplasm] + Phosphate [cytoplasm] + UDP-N-acetylmuramoyl-L-alanyl-D-gamma-glutamyl-meso-2-6-diaminopimelate [cytoplasm]. UDP-N-acetylmuramoyl-L-alanyl-D-glutamate:meso-2,6-, encoded by SAMN02745208_00378.
- ATP [cytoplasm] + D-Ala-D-Ala [cytoplasm] + UDP-N-acetylmuramoyl-L-alanyl-D-gamma-glutamyl-meso-2-6-diaminopimelate [cytoplasm] + 8.31363 prot-A0A8B4BWV8 [unknownCompartment3] -> ADP [cytoplasm] + Phosphate [cytoplasm] + UDP-N-acetylmuramoyl-L-alanyl-D-glutamyl-meso-2,6-diaminopimeloyl-D-alanyl-D-alanine [cytoplasm]. UDP-N-acetylmuramoyl-L-alanyl-D-glutamyl-meso-2,6-, encoded by SAMN02745208_02234.
- Undecaprenylphosphate [cytoplasm] + UDP-N-acetylmuramoyl-L-alanyl-D-glutamyl-meso-2,6-diaminopimeloyl-D-alanyl-D-alanine [cytoplasm] + 1.84876 prot-A0A8B4BQT3 [unknownCompartment3] -> UMP [cytoplasm] + Undecaprenyl-diphospho-N-acetylmuramoyl-L-alanyl-D-glutamyl-meso-2,6-diaminopimeloyl-D-alanyl-D-alanine [cytoplasm]. UDPMurAc(oyl-L-Ala-D-gamma-Glu-L-Lys-D-Ala-D-Ala):undecaprenyl-, encoded by SAMN02745208_00376.
- ATP [cytoplasm] + UMP [cytoplasm] + 0.013303 prot-A0A8B4BS82 [unknownCompartment3] -> ADP [cytoplasm] + UDP [cytoplasm]. ATP:UMP phosphotransferase, encoded by SAMN02745208_00101.
- MurAc [cytoplasm] + UMP [cytoplasm] + 1.84876 prot-A0A8B4BQT3 [unknownCompartment3] -> UDPMurNAc [cytoplasm] + Undecaprenylphosphate [cytoplasm]. UDP-N-acetylmuramoyl-L-alanyl-D-glutamyl-meso-2,6-diaminopimelyl-D-alanyl-D-alanine:di-trans,poly-cis-undecaprenyl phosphate phospho-N-acetylmuramoyl-pentapeptide-transferase (reversible), encoded by SAMN02745208_00376.
- UDPMurNAc [cytoplasm] + Undecaprenylphosphate [cytoplasm] + 1.84876 prot-A0A8B4BQT3 [unknownCompartment3] -> MurAc [cytoplasm] + UMP [cytoplasm]. UDP-N-acetylmuramoyl-L-alanyl-D-glutamyl-meso-2,6-diaminopimelyl-D-alanyl-D-alanine:di-trans,poly-cis-undecaprenyl phosphate phospho-N-acetylmuramoyl-pentapeptide-transferase, encoded by SAMN02745208_00376.
- MurAc [cytoplasm] + UDP-N-acetylglucosamine [cytoplasm] + 12.0355 prot-A0A8B4BRA0 [unknownCompartment3] -> UDP [cytoplasm] + Undecaprenyl-diphospho-N-acetylmuramoyl-(N-acetylglucosamine)-L-alanyl-gamma-D-glutamyl-L-lysyl-D-alanyl-D-alanine [cytoplasm]. UDP-N-acetylglucosamine--N-acetylmuramyl-(pentapeptide) pyrophosphoryl-undecaprenol N-acetylglucosamine transferase, encoded by SAMN02745208_00373.
- UDP-N-acetylglucosamine [cytoplasm] + Undecaprenylphosphate [cytoplasm] + 8.70347 prot-A0A8B4BTE6 [unknownCompartment3] -> N-Acetyl-D-glucosaminyldiphosphoundecaprenol [cytoplasm] + UMP [cytoplasm]. UDP-N-acetylglucosaminemdashundecaprenyl-phosphate N-acetylglucosaminephosphotransferase;undecaprenyl-phosphate N-acetylglucosaminyl 1-phosphate transferase, encoded by SAMN02745208_01490.
- N-Acetyl-D-glucosaminyldiphosphoundecaprenol [cytoplasm] + UDP-N-acetyl-D-mannosamine [cytoplasm] + 0.552083 prot-A0A8B4BSJ9 [unknownCompartment3] -> N-Acetyl-beta-D-mannosaminyl-1-4-N-acetyl-D-glucosaminyldiphosphoundecaprenol [cytoplasm] + UDP [cytoplasm]. N-acetylglucosaminyldiphosphoundecaprenol N-acetyl-beta-D-mannosaminyltransferase;UDP-N-acetylmannosamine transferase, encoded by SAMN02745208_01233.
- UDP-N-acetylglucosamine [cytoplasm] + Undecaprenyl-diphospho-N-acetylmuramoyl-L-alanyl-D-glutamyl-meso-2,6-diaminopimeloyl-D-alanyl-D-alanine [cytoplasm] + 12.0355 prot-A0A8B4BRA0 [unknownCompartment3] -> UDP [cytoplasm] + Undecaprenyl-diphospho-N-acetylmuramoyl-(N-acetylglucosamine)-L-ala-D-glu-meso-2,6-diaminopimeloyl-D-ala-D-ala [cytoplasm]. UDP-N-acetylglucosamine-N-acetylmuramyl-(pentapeptide)pyrophosphoryl-undecaprenol N-acetylglucosamine transferase, encoded by SAMN02745208_00373.
- Phosphoenolpyruvate [cytoplasm] + UDP-N-acetylglucosamine [cytoplasm] + 2.7283 prot-A0A8B4BV53 [unknownCompartment3] -> Phosphate [cytoplasm] + UDP-N-acetylglucosamine-enolpyruvate [cytoplasm]. Phosphoenolpyruvate:UDP-N-acetyl-D-glucosamine, encoded by SAMN02745208_02014.
- Acetyl-CoA [cytoplasm] + H+ [cytoplasm] + NADH [cytoplasm] + 1.54312 prot-A0A8B4BUT8 [unknownCompartment3] -> Acetaldehyde [cytoplasm] + CoA [cytoplasm] + NAD [cytoplasm]. acetaldehyde:NAD+ oxidoreductase (CoA-acetylating), encoded by SAMN02745208_01345.
- Acetaldehyde [cytoplasm] + H2O [cytoplasm] + NAD [cytoplasm] + 0.0608854 prot-A0A8B4BWS1 [unknownCompartment3] -> Acetate [cytoplasm] + H+ [cytoplasm] + NADH [cytoplasm]. Acetaldehyde:NAD+ oxidoreductase (reversible), encoded by SAMN02745208_02379.
- Acetate [cytoplasm] + D-Glucosamine-phosphate [cytoplasm] + 0.00436824 prot-A0A8B4BUB9 [unknownCompartment3] -> H2O [cytoplasm] + N-Acetyl-D-glucosamine-6-phosphate [cytoplasm]. N-Acetyl-D-glucosamine-6-phosphate amidohydrolase (reversible), encoded by SAMN02745208_01496.
- H2O [cytoplasm] + N-Acetyl-D-glucosamine-6-phosphate [cytoplasm] + 0.00436824 prot-A0A8B4BUB9 [unknownCompartment3] -> Acetate [cytoplasm] + D-Glucosamine-phosphate [cytoplasm]. N-Acetyl-D-glucosamine-6-phosphate amidohydrolase, encoded by SAMN02745208_01496.
- ATP [cytoplasm] + Acetate [cytoplasm] + CoA [cytoplasm] + 0.00174784 prot-A0A8B4BT27 [unknownCompartment3] -> AMP [cytoplasm] + Acetyl-CoA [cytoplasm] + PPi [cytoplasm]. Acetate:CoA ligase (AMP-forming), encoded by SAMN02745208_00170.
- Acetyl-CoA [cytoplasm] + Phosphate [cytoplasm] + 0.00216531 prot-A0A8B4BUC8 [unknownCompartment3] -> Acetylphosphate [cytoplasm] + CoA [cytoplasm]. Acetyl-CoA:orthophosphate acetyltransferase, encoded by SAMN02745208_01828.
- ADP [cytoplasm] + Acetylphosphate [cytoplasm] + 0.00342627 prot-A0A8B4BSN4 [unknownCompartment3] -> ATP [cytoplasm] + Acetate [cytoplasm]. ATP:acetate phosphotransferase (reversible), encoded by SAMN02745208_00163.
- ATP [cytoplasm] + Acetate [cytoplasm] + CoA [cytoplasm] + 0.00191356 prot-A0A8B4BT58 [unknownCompartment3] -> AMP [cytoplasm] + Acetyl-CoA [cytoplasm] + PPi [cytoplasm]. Acetate:CoA ligase (AMP-forming), encoded by SAMN02745208_00201.
- 2 Acetyl-CoA [cytoplasm] + 10.8839 prot-A0A8B4BUV8 [unknownCompartment3] -> Acetoacetyl-CoA [cytoplasm] + CoA [cytoplasm]. Acetyl-CoA:acetyl-CoA C-acetyltransferase, encoded by SAMN02745208_01843.
- Acetoacetyl-CoA [cytoplasm] + CoA [cytoplasm] + 2.28561e-06 prot-A0A8B4BUV8 [unknownCompartment3] -> 2 Acetyl-CoA [cytoplasm]. Acetyl-CoA:acetyl-CoA C-acetyltransferase (reversible), encoded by SAMN02745208_01843.
- 2 Acetyl-CoA [cytoplasm] + 10.9519 prot-A0A8B4BSG3 [unknownCompartment3] -> Acetoacetyl-CoA [cytoplasm] + CoA [cytoplasm]. Acetyl-CoA:acetyl-CoA C-acetyltransferase, encoded by SAMN02745208_00991.
- Acetoacetyl-CoA [cytoplasm] + CoA [cytoplasm] + 2.29989e-06 prot-A0A8B4BSG3 [unknownCompartment3] -> 2 Acetyl-CoA [cytoplasm]. Acetyl-CoA:acetyl-CoA C-acetyltransferase (reversible), encoded by SAMN02745208_00991.
- 2 Acetyl-CoA [cytoplasm] + 10.9016 prot-A0A8B4BYB3 [unknownCompartment3] -> Acetoacetyl-CoA [cytoplasm] + CoA [cytoplasm]. Acetyl-CoA:acetyl-CoA C-acetyltransferase, encoded by SAMN02745208_01978.
- Acetoacetyl-CoA [cytoplasm] + CoA [cytoplasm] + 2.28933e-06 prot-A0A8B4BYB3 [unknownCompartment3] -> 2 Acetyl-CoA [cytoplasm]. Acetyl-CoA:acetyl-CoA C-acetyltransferase (reversible), encoded by SAMN02745208_01978.
- 2 Acetyl-CoA [cytoplasm] + 10.7963 prot-A0A8B4BX50 [unknownCompartment3] -> Acetoacetyl-CoA [cytoplasm] + CoA [cytoplasm]. Acetyl-CoA:acetyl-CoA C-acetyltransferase, encoded by SAMN02745208_01581.
- Acetoacetyl-CoA [cytoplasm] + CoA [cytoplasm] + 2.26722e-06 prot-A0A8B4BX50 [unknownCompartment3] -> 2 Acetyl-CoA [cytoplasm]. Acetyl-CoA:acetyl-CoA C-acetyltransferase (reversible), encoded by SAMN02745208_01581.
- 3-Methyl-2-oxobutanoate [cytoplasm] + Acetyl-CoA [cytoplasm] + H2O [cytoplasm] + 0.0345414 prot-A0A8B4BQR5 [unknownCompartment3] -> 2-Isopropylmalate [cytoplasm] + CoA [cytoplasm]. 3-Carboxy-3-hydroxy-4-methylpentanoate 3-methyl-2-oxobutanoate-lyase, encoded by SAMN02745208_00706.
- 2-Isopropylmalate [cytoplasm] + 0.163309 prot-A0A8B4BRP3 [unknownCompartment3] + 0.375264 prot-A0A8B4BUI1 [unknownCompartment3] -> 2-Isopropylmaleate [cytoplasm] + H2O [cytoplasm]. 2-Isopropylmalate hydro-lyase, encoded by SAMN02745208_00703 and SAMN02745208_00704.
- 2-Isopropylmaleate [cytoplasm] + H2O [cytoplasm] + 0.0132694 prot-A0A8B4BRP3 [unknownCompartment3] + 0.0304914 prot-A0A8B4BUI1 [unknownCompartment3] -> 2-Isopropylmalate [cytoplasm]. 2-Isopropylmalate hydro-lyase (reversible), encoded by SAMN02745208_00703 and SAMN02745208_00704.
- 2-Isopropylmalate [cytoplasm] + 0.163309 prot-A0A8B4BRP3 [unknownCompartment3] + 0.375264 prot-A0A8B4BUI1 [unknownCompartment3] -> 3-Isopropylmalate [cytoplasm]. (2S)-2-isopropylmalate hydro-lyase (2-isopropylmaleate-forming);AT2G43090.1 (reversible), encoded by SAMN02745208_00703 and SAMN02745208_00704.
- 3-Isopropylmalate [cytoplasm] + 0.108232 prot-A0A8B4BRP3 [unknownCompartment3] + 0.248703 prot-A0A8B4BUI1 [unknownCompartment3] -> 2-Isopropylmaleate [cytoplasm] + H2O [cytoplasm]. 3-Isopropylmalate hydro-lyase, encoded by SAMN02745208_00703 and SAMN02745208_00704.
- 2-Isopropylmaleate [cytoplasm] + H2O [cytoplasm] + 0.0132694 prot-A0A8B4BRP3 [unknownCompartment3] + 0.0304914 prot-A0A8B4BUI1 [unknownCompartment3] -> 3-Isopropylmalate [cytoplasm]. 3-Isopropylmalate hydro-lyase (reversible), encoded by SAMN02745208_00703 and SAMN02745208_00704.
- 3-Isopropylmalate [cytoplasm] + NAD [cytoplasm] + 0.394931 prot-A0A8B4BTW7 [unknownCompartment3] -> 2-isopropyl-3-oxosuccinate [cytoplasm] + H+ [cytoplasm] + NADH [cytoplasm]. 3-Isopropylmalate:NAD+ oxidoreductase, encoded by SAMN02745208_00705.
- 2-isopropyl-3-oxosuccinate [cytoplasm] + 0.103346 prot-A0A8B4BTW7 [unknownCompartment3] -> 4MOP [cytoplasm] + CO2 [cytoplasm]. 2-Oxo-4-methyl-3-carboxypentanoate decarboxylation, encoded by SAMN02745208_00705.
- 4MOP [cytoplasm] + H+ [cytoplasm] + NADH [cytoplasm] + NH3 [cytoplasm] + 0.03988 prot-A0A8B4BVY9 [unknownCompartment3] -> H2O [cytoplasm] + L-Leucine [cytoplasm] + NAD [cytoplasm]. L-leucine:NAD+ oxidoreductase(deaminating) (reversible), encoded by SAMN02745208_01512.
- H2O [cytoplasm] + L-Leucine [cytoplasm] + NAD [cytoplasm] + 1.11664 prot-A0A8B4BVY9 [unknownCompartment3] -> 4MOP [cytoplasm] + H+ [cytoplasm] + NADH [cytoplasm] + NH3 [cytoplasm]. L-leucine:NAD+ oxidoreductase(deaminating), encoded by SAMN02745208_01512.
- 4MOP [cytoplasm] + L-Glutamate [cytoplasm] + 0.0103217 prot-A0A8B4BUZ6 [unknownCompartment3] -> 2-Oxoglutarate [cytoplasm] + L-Leucine [cytoplasm]. L-Leucine:2-oxoglutarate aminotransferase (reversible), encoded by SAMN02745208_02032.
- 2-Oxoglutarate [cytoplasm] + TPP [cytoplasm] + 13.5473 prot-A0A8B4BTX8 [unknownCompartment3] -> 3-Carboxy-1-hydroxypropyl-ThPP [cytoplasm] + CO2 [cytoplasm]. 2-Oxoglutarate:Thiamin diphosphate 2-oxidoreductase(decarboxylating, encoded by SAMN02745208_00664.
- 3-Carboxy-1-hydroxypropyl-ThPP [cytoplasm] + Lipoamide [cytoplasm] + 4.70774 prot-A0A8B4BTX8 [unknownCompartment3] -> S-Succinyldihydrolipoamide [cytoplasm] + TPP [cytoplasm]. 3-Carboxy-1-hydroxypropyl-ThPP:lipoamde, encoded by SAMN02745208_00664.
- CoA [cytoplasm] + S-Succinyldihydrolipoamide [cytoplasm] + 4.61594 prot-A0A8B4BQM4 [unknownCompartment3] -> Dihydrolipoamide [cytoplasm] + Succinyl-CoA [cytoplasm]. succinyl-CoA:enzyme N6-(dihydrolipoyl)lysine S-succinyltransferase (reversible), encoded by SAMN02745208_00663.
- Dihydrolipoamide [cytoplasm] + NAD [cytoplasm] + 0.0154273 prot-A0A8B4BRE6 [unknownCompartment3] -> H+ [cytoplasm] + Lipoamide [cytoplasm] + NADH [cytoplasm]. Dihydrolipoamide:NAD+ oxidoreductase, encoded by SAMN02745208_00426.
- H+ [cytoplasm] + Lipoamide [cytoplasm] + NADH [cytoplasm] + 0.0213701 prot-A0A8B4BRE6 [unknownCompartment3] -> Dihydrolipoamide [cytoplasm] + NAD [cytoplasm]. Dihydrolipoamide:NAD+ oxidoreductase (reversible), encoded by SAMN02745208_00426.
- Dihydrolipoamide [cytoplasm] + NAD [cytoplasm] + 0.0150235 prot-A0A8B4BTR5 [unknownCompartment3] -> H+ [cytoplasm] + Lipoamide [cytoplasm] + NADH [cytoplasm]. Dihydrolipoamide:NAD+ oxidoreductase, encoded by SAMN02745208_01573.
- H+ [cytoplasm] + Lipoamide [cytoplasm] + NADH [cytoplasm] + 0.0208106 prot-A0A8B4BTR5 [unknownCompartment3] -> Dihydrolipoamide [cytoplasm] + NAD [cytoplasm]. Dihydrolipoamide:NAD+ oxidoreductase (reversible), encoded by SAMN02745208_01573.
- Dihydrolipoamide [cytoplasm] + NAD [cytoplasm] + 0.0153325 prot-A0A8B4BTI3 [unknownCompartment3] -> H+ [cytoplasm] + Lipoamide [cytoplasm] + NADH [cytoplasm]. Dihydrolipoamide:NAD+ oxidoreductase, encoded by SAMN02745208_01511.
- H+ [cytoplasm] + Lipoamide [cytoplasm] + NADH [cytoplasm] + 0.0212387 prot-A0A8B4BTI3 [unknownCompartment3] -> Dihydrolipoamide [cytoplasm] + NAD [cytoplasm]. Dihydrolipoamide:NAD+ oxidoreductase (reversible), encoded by SAMN02745208_01511.
- Dihydrolipoamide [cytoplasm] + Succinyl-CoA [cytoplasm] + 2.78827 prot-A0A8B4BQM4 [unknownCompartment3] -> CoA [cytoplasm] + S-Succinyldihydrolipoamide [cytoplasm]. succinyl-CoA:enzyme N6-(dihydrolipoyl)lysine S-succinyltransferase, encoded by SAMN02745208_00663.
- S-Succinyldihydrolipoamide [cytoplasm] + TPP [cytoplasm] + 10.6706 prot-A0A8B4BTX8 [unknownCompartment3] -> 3-Carboxy-1-hydroxypropyl-ThPP [cytoplasm] + Lipoamide [cytoplasm]. 3-Carboxy-1-hydroxypropyl-ThPP:lipoamde (reversible), encoded by SAMN02745208_00664.
- 2-Hydroxyethyl-ThPP [cytoplasm] + Lipoamide [cytoplasm] + 0.0205498 prot-A0A8B4BU27 [unknownCompartment3] + 0.0208768 prot-A0A8B4BX40 [unknownCompartment3] -> S-Acetyldihydrolipoamide [cytoplasm] + TPP [cytoplasm]. 2-(alpha-Hydroxyethyl)thiamine diphosphate:lipoamide, encoded by SAMN02745208_01570 and SAMN02745208_01571.
- CoA [cytoplasm] + S-Acetyldihydrolipoamide [cytoplasm] + 5.39259 prot-A0A8B4BTW1 [unknownCompartment3] -> Acetyl-CoA [cytoplasm] + Dihydrolipoamide [cytoplasm]. acetyl-CoA:enzyme N6-(dihydrolipoyl)lysine S-acetyltransferase, encoded by SAMN02745208_01508.
- Acetyl-CoA [cytoplasm] + H2O [cytoplasm] + Oxaloacetate [cytoplasm] + 0.0689704 prot-A0A8B4BQ77 [unknownCompartment3] -> Citrate [cytoplasm] + CoA [cytoplasm]. Citrate oxaloacetate-lyase ((pro-3S)-CH2COO- -> acetyl-CoA), encoded by SAMN02745208_00144.
- Citrate [cytoplasm] + 5.25797 prot-A0A8B4BRF4 [unknownCompartment3] -> H2O [cytoplasm] + cis-Aconitate [cytoplasm]. citrate hydro-lyase, encoded by SAMN02745208_00597.
- H2O [cytoplasm] + cis-Aconitate [cytoplasm] + 5.35908 prot-A0A8B4BRF4 [unknownCompartment3] -> Citrate [cytoplasm]. citrate hydro-lyase (reversible), encoded by SAMN02745208_00597.
- Citrate [cytoplasm] + 5.25797 prot-A0A8B4BRF4 [unknownCompartment3] -> Isocitrate [cytoplasm]. aconitase, encoded by SAMN02745208_00597.
- Isocitrate [cytoplasm] + NADP [cytoplasm] + 0.050976 prot-A0A8B4BSL7 [unknownCompartment3] -> H+ [cytoplasm] + NADPH [cytoplasm] + Oxalosuccinate [cytoplasm]. Isocitrate:NADP+ oxidoreductase (decarboxylating), encoded by SAMN02745208_00143.
- Oxalosuccinate [cytoplasm] + 0.050976 prot-A0A8B4BSL7 [unknownCompartment3] -> 2-Oxoglutarate [cytoplasm] + CO2 [cytoplasm]. Oxalosuccinate:NADP+ oxidoreductase (decarboxylating), encoded by SAMN02745208_00143.
- 2-Oxoglutarate [cytoplasm] + beta-Alanine [cytoplasm] + 0.29002 prot-A0A8B4BRD9 [unknownCompartment3] -> 3-Oxopropanoate [cytoplasm] + L-Glutamate [cytoplasm]. beta-alanine:2-oxoglutarate aminotransferase, encoded by SAMN02745208_00913.
- 3-Oxopropanoate [cytoplasm] + CoA [cytoplasm] + NAD [cytoplasm] + 0.155287 prot_standard [unknownCompartment3] -> Acetyl-CoA [cytoplasm] + CO2 [cytoplasm] + H+ [cytoplasm] + NADH [cytoplasm]. 3-Oxopropanoate:NAD+ oxidoreductase (decarboxylating, CoA-acetylating), no gene assigned.
- Acetyl-CoA [cytoplasm] + H2O [cytoplasm] + Oxaloacetate [cytoplasm] + 0.0697954 prot-A0A8B4BSX4 [unknownCompartment3] -> Citrate [cytoplasm] + CoA [cytoplasm]. Citrate oxaloacetate-lyase ((pro-3S)-CH2COO- -> acetyl-CoA), encoded by SAMN02745208_01366.
- Acetyl-CoA [cytoplasm] + Glyoxylate [cytoplasm] + H2O [cytoplasm] + 0.109419 prot-A0A8B4BWA7 [unknownCompartment3] -> CoA [cytoplasm] + L-Malate [cytoplasm]. L-Malate glyoxylate-lyase (CoA-acetylating), encoded by SAMN02745208_01305.
- L-Malate [cytoplasm] + NAD [cytoplasm] + 0.00265167 prot-A0A8B4BPI5 [unknownCompartment3] -> H+ [cytoplasm] + NADH [cytoplasm] + Oxaloacetate [cytoplasm]. Malate dehydrogenase (ubiquinone 8 as acceptor), encoded by SAMN02745208_00142.
- H+ [cytoplasm] + NADH [cytoplasm] + Oxaloacetate [cytoplasm] + 7.63226e-05 prot-A0A8B4BPI5 [unknownCompartment3] -> L-Malate [cytoplasm] + NAD [cytoplasm]. Malate dehydrogenase (ubiquinone 8 as acceptor) (reversible), encoded by SAMN02745208_00142.
- L-Malate [cytoplasm] + 0.0228163 prot-A0A8B4BQD0 [unknownCompartment3] -> Fumarate [cytoplasm] + H2O [cytoplasm]. (S)-Malate hydro-lyase (reversible), encoded by SAMN02745208_00551.
- Fumarate [cytoplasm] + Menaquinol-8 [cytoplasm] + 0.0719522 prot-A0A8B4BV48 [unknownCompartment3] -> Menaquinone-8 [cytoplasm] + Succinate [cytoplasm]. Succinate:(acceptor) oxidoreductase (reversible), encoded by SAMN02745208_01767.
- Menaquinone-8 [cytoplasm] + Succinate [cytoplasm] + 0.0691848 prot-A0A8B4BV48 [unknownCompartment3] -> Fumarate [cytoplasm] + Menaquinol-8 [cytoplasm]. Succinate:(acceptor) oxidoreductase, encoded by SAMN02745208_01767.
- Fumarate [cytoplasm] + Menaquinol-8 [cytoplasm] + 0.0318622 prot-A0A8B4BUN0 [unknownCompartment3] -> Menaquinone-8 [cytoplasm] + Succinate [cytoplasm]. Succinate:(acceptor) oxidoreductase (reversible), encoded by SAMN02745208_01766.
- Menaquinone-8 [cytoplasm] + Succinate [cytoplasm] + 0.0306368 prot-A0A8B4BUN0 [unknownCompartment3] -> Fumarate [cytoplasm] + Menaquinol-8 [cytoplasm]. Succinate:(acceptor) oxidoreductase, encoded by SAMN02745208_01766.
- Fumarate [cytoplasm] + Menaquinol-8 [cytoplasm] + 0.0254922 prot-A0A8B4BUP6 [unknownCompartment3] -> Menaquinone-8 [cytoplasm] + Succinate [cytoplasm]. Succinate:(acceptor) oxidoreductase (reversible), encoded by SAMN02745208_01768.
- Menaquinone-8 [cytoplasm] + Succinate [cytoplasm] + 0.0245118 prot-A0A8B4BUP6 [unknownCompartment3] -> Fumarate [cytoplasm] + Menaquinol-8 [cytoplasm]. Succinate:(acceptor) oxidoreductase, encoded by SAMN02745208_01768.
- Fumarate [cytoplasm] + H2O [cytoplasm] + 0.012301 prot-A0A8B4BQD0 [unknownCompartment3] -> L-Malate [cytoplasm]. (S)-Malate hydro-lyase, encoded by SAMN02745208_00551.
- L-Malate [cytoplasm] + NAD [cytoplasm] + 0.0939808 prot-A0A8B4BSD1 [unknownCompartment3] -> CO2 [cytoplasm] + H+ [cytoplasm] + NADH [cytoplasm] + Pyruvate [cytoplasm]. (S)-Malate:NADP+ oxidoreductase(oxaloacetate-decarboxylating), encoded by SAMN02745208_00151.
- H+ [cytoplasm] + NADH [cytoplasm] + Pyruvate [cytoplasm] + 0.00406342 prot-A0A8B4BV72 [unknownCompartment3] -> L-Lactate [cytoplasm] + NAD [cytoplasm]. (S)-Lactate:NAD+ oxidoreductase, encoded by SAMN02745208_01212.
- L-Lactate [cytoplasm] + N-Acetyl-D-glucosamine-6-phosphate [cytoplasm] + 1.53577 prot-A0A8B4BY29 [unknownCompartment3] -> H2O [cytoplasm] + N-Acetylmuramate-6-phosphate [cytoplasm]. (R)-lactate hydro-lyase (adding N-acetyl-D-glucosamine 6-phosphate; N-acetylmuramate 6-phosphate-forming), encoded by SAMN02745208_02934.
- H2O [cytoplasm] + N-Acetylmuramate-6-phosphate [cytoplasm] + 1.53577 prot-A0A8B4BY29 [unknownCompartment3] -> L-Lactate [cytoplasm] + N-Acetyl-D-glucosamine-6-phosphate [cytoplasm]. (R)-lactate hydro-lyase (adding N-acetyl-D-glucosamine 6-phosphate; N-acetylmuramate 6-phosphate-forming) (reversible), encoded by SAMN02745208_02934.
- N-Acetyl-D-glucosamine-6-phosphate [cytoplasm] + 0.668914 prot-A0A8B4BRG2 [unknownCompartment3] -> N-Acetyl-D-mannosamine-6-phosphate [cytoplasm]. N-Acetyl-D-glucosamine 6-phosphate 2-epimerase, encoded by SAMN02745208_00933.
- N-Acetyl-D-mannosamine-6-phosphate [cytoplasm] + 0.668914 prot-A0A8B4BRG2 [unknownCompartment3] -> N-Acetyl-D-glucosamine-6-phosphate [cytoplasm]. N-Acetyl-D-glucosamine 6-phosphate 2-epimerase (reversible), encoded by SAMN02745208_00933.
- H+ [cytoplasm] + NADH [cytoplasm] + Pyruvate [cytoplasm] + 0.00423736 prot-A0A8B4BXX3 [unknownCompartment3] -> L-Lactate [cytoplasm] + NAD [cytoplasm]. (S)-Lactate:NAD+ oxidoreductase, encoded by SAMN02745208_02788.
- Glyceraldehyde3-phosphate [cytoplasm] + Pyruvate [cytoplasm] + 555.739 prot-A0A8B4BVD2 [unknownCompartment3] -> 2-Keto-3-deoxy-6-phosphogluconate [cytoplasm]. 2-dehydro-3-deoxy-D-gluconate-6-phosphate, encoded by SAMN02745208_02108.
- 2-Keto-3-deoxy-6-phosphogluconate [cytoplasm] + 0.0840556 prot-A0A8B4BVD2 [unknownCompartment3] -> Glyceraldehyde3-phosphate [cytoplasm] + Pyruvate [cytoplasm]. 2-dehydro-3-deoxy-D-gluconate-6-phosphate (reversible), encoded by SAMN02745208_02108.
- Glyceraldehyde3-phosphate [cytoplasm] + Sedoheptulose7-phosphate [cytoplasm] + 0.284049 prot-A0A8B4BXD8 [unknownCompartment3] -> D-Erythrose4-phosphate [cytoplasm] + D-fructose-6-phosphate [cytoplasm]. Sedoheptulose-7-phosphate:D-glyceraldehyde-3-phosphate, encoded by SAMN02745208_02691.
- D-Erythrose4-phosphate [cytoplasm] + D-fructose-6-phosphate [cytoplasm] + 0.284049 prot-A0A8B4BXD8 [unknownCompartment3] -> Glyceraldehyde3-phosphate [cytoplasm] + Sedoheptulose7-phosphate [cytoplasm]. Sedoheptulose-7-phosphate:D-glyceraldehyde-3-phosphate (reversible), encoded by SAMN02745208_02691.
- D-fructose-6-phosphate [cytoplasm] + Glyceraldehyde3-phosphate [cytoplasm] + 4.17038 prot-A0A8B4BSP5 [unknownCompartment3] -> D-Erythrose4-phosphate [cytoplasm] + D-Xylulose5-phosphate [cytoplasm]. D-Fructose 6-phosphate:D-glyceraldehyde-3-phosphate glycolaldehyde, encoded by SAMN02745208_00274.
- D-Erythrose4-phosphate [cytoplasm] + Glycerone-phosphate [cytoplasm] + 0.142705 prot-A0A8B4BY51 [unknownCompartment3] -> D-Sedoheptulose-1-7-bisphosphate [cytoplasm]. Sedoheptulose 1,7-bisphosphate D-glyceraldehyde-3-phosphate-lyase (reversible), encoded by SAMN02745208_02362.
- D-Sedoheptulose-1-7-bisphosphate [cytoplasm] + 0.142705 prot-A0A8B4BY51 [unknownCompartment3] -> D-Erythrose4-phosphate [cytoplasm] + Glycerone-phosphate [cytoplasm]. Sedoheptulose 1,7-bisphosphate D-glyceraldehyde-3-phosphate-lyase, encoded by SAMN02745208_02362.
- D-Erythrose4-phosphate [cytoplasm] + Glycerone-phosphate [cytoplasm] + 0.131486 prot-A0A8B4BYP2 [unknownCompartment3] -> D-Sedoheptulose-1-7-bisphosphate [cytoplasm]. Sedoheptulose 1,7-bisphosphate D-glyceraldehyde-3-phosphate-lyase (reversible), encoded by SAMN02745208_02692.
- D-Sedoheptulose-1-7-bisphosphate [cytoplasm] + 0.131486 prot-A0A8B4BYP2 [unknownCompartment3] -> D-Erythrose4-phosphate [cytoplasm] + Glycerone-phosphate [cytoplasm]. Sedoheptulose 1,7-bisphosphate D-glyceraldehyde-3-phosphate-lyase, encoded by SAMN02745208_02692.
- D-Erythrose4-phosphate [cytoplasm] + D-Xylulose5-phosphate [cytoplasm] + 0.166418 prot-A0A8B4BSP5 [unknownCompartment3] -> D-fructose-6-phosphate [cytoplasm] + Glyceraldehyde3-phosphate [cytoplasm]. D-Fructose 6-phosphate:D-glyceraldehyde-3-phosphate glycolaldehyde (reversible), encoded by SAMN02745208_00274.
- D-fructose-6-phosphate [cytoplasm] + 88.9025 prot-A0A8B4BXE5 [unknownCompartment3] -> D-arabino-6-Phospho-hex-3-ulose [cytoplasm]. rxn03644 (reversible), encoded by SAMN02745208_02931.
- D-arabino-6-Phospho-hex-3-ulose [cytoplasm] + 0.0341632 prot-A0A8B4BXE5 [unknownCompartment3] -> Formaldehyde [cytoplasm] + Ribose-5-phosphate [cytoplasm]. D-arabino-hex-3-ulose-6-phosphate formaldehyde-lyase, encoded by SAMN02745208_02931.
- Formaldehyde [cytoplasm] + Ribose-5-phosphate [cytoplasm] + 0.0341632 prot-A0A8B4BXE5 [unknownCompartment3] -> D-arabino-6-Phospho-hex-3-ulose [cytoplasm]. D-arabino-hex-3-ulose-6-phosphate formaldehyde-lyase  (reversible), encoded by SAMN02745208_02931.
- D-arabino-6-Phospho-hex-3-ulose [cytoplasm] + 0.0274651 prot-A0A8B4BYZ8 [unknownCompartment3] -> Formaldehyde [cytoplasm] + Ribose-5-phosphate [cytoplasm]. D-arabino-hex-3-ulose-6-phosphate formaldehyde-lyase, encoded by SAMN02745208_02700.
- Formaldehyde [cytoplasm] + Ribose-5-phosphate [cytoplasm] + 0.0274651 prot-A0A8B4BYZ8 [unknownCompartment3] -> D-arabino-6-Phospho-hex-3-ulose [cytoplasm]. D-arabino-hex-3-ulose-6-phosphate formaldehyde-lyase  (reversible), encoded by SAMN02745208_02700.
- D-arabino-6-Phospho-hex-3-ulose [cytoplasm] + 24.3585 prot-A0A8B4BXE5 [unknownCompartment3] -> D-fructose-6-phosphate [cytoplasm]. rxn03644, encoded by SAMN02745208_02931.
- D-fructose-6-phosphate [cytoplasm] + 19.6887 prot-A0A8B4BYZ8 [unknownCompartment3] -> D-arabino-6-Phospho-hex-3-ulose [cytoplasm]. rxn03644 (reversible), encoded by SAMN02745208_02700.
- D-arabino-6-Phospho-hex-3-ulose [cytoplasm] + 8.80077 prot-A0A8B4BYZ8 [unknownCompartment3] -> D-fructose-6-phosphate [cytoplasm]. rxn03644, encoded by SAMN02745208_02700.
- D-fructose-6-phosphate [cytoplasm] + 0.000153275 prot-A0A8B4BTG5 [unknownCompartment3] -> D-Mannose-6-phosphate [cytoplasm]. D-Mannose-6-phosphate ketol-isomerase (reversible), encoded by SAMN02745208_01500.
- D-Mannose-6-phosphate [cytoplasm] + 0.000153275 prot-A0A8B4BTG5 [unknownCompartment3] -> D-fructose-6-phosphate [cytoplasm]. D-Mannose-6-phosphate ketol-isomerase, encoded by SAMN02745208_01500.
- D-fructose-6-phosphate [cytoplasm] + L-Glutamine [cytoplasm] + 0.514155 prot-A0A8B4BXG8 [unknownCompartment3] -> D-Glucosamine-phosphate [cytoplasm] + L-Glutamate [cytoplasm]. L-Glutamine:D-fructose-6-phosphate aminotransferase (hexose, encoded by SAMN02745208_02953.
- D-Glucosamine-phosphate [cytoplasm] + H2O [cytoplasm] + 0.00417083 prot-A0A8B4BTW3 [unknownCompartment3] -> D-fructose-6-phosphate [cytoplasm] + NH3 [cytoplasm]. D-Glucosamine-6-phosphate ketol-isomerase(deaminating), encoded by SAMN02745208_01495.
- D-fructose-6-phosphate [cytoplasm] + L-Glutamine [cytoplasm] + 0.526025 prot-A0A8B4BVE4 [unknownCompartment3] -> D-Glucosamine-phosphate [cytoplasm] + L-Glutamate [cytoplasm]. L-Glutamine:D-fructose-6-phosphate aminotransferase (hexose, encoded by SAMN02745208_01874.